model_lplantarum_diamond (BioSystemsUM/merlinv4_paper): Indole alkaloid biosynthesis
Organism: Lactiplantibacillus plantarum WCFS1
7 reactions.

1. Strictosidine aglycone <=> Dialdehyde
   Strictosidine aglycone <=> Dialdehyde  (inside)

2. Dialdehyde + H+ <=> 4,21-Dehydrocorynantheine aldehyde + H2O
   H+ + Dialdehyde <=> H2O + 4,21-Dehydrocorynantheine aldehyde  (inside)

3. 4,21-Dehydrocorynantheine aldehyde <=> 4,21-Dehydrogeissoschizine
   4,21-Dehydrocorynantheine aldehyde <=> 4,21-Dehydrogeissoschizine  (inside)

4. 4,21-Dehydrogeissoschizine <=> Cathenamine
   4,21-Dehydrogeissoschizine <=> Cathenamine  (inside)

5. Chanoclavine-I aldehyde + H+ <=> 6,8-Dimethyl-6,7,8,9-tetradehydroergoline + H2O
   H+ + Chanoclavine-I aldehyde <=> H2O + 6,8-Dimethyl-6,7,8,9-tetradehydroergoline  (inside)

6. Dihydrochanoclavine-I aldehyde + H+ <=> 6,8-Dimethyl-6,7-didehydroergoline + H2O
   H+ + Dihydrochanoclavine-I aldehyde <=> H2O + 6,8-Dimethyl-6,7-didehydroergoline  (inside)

7. 16-Epivellosimine <=> Vellosimine
   16-Epivellosimine <=> Vellosimine  (inside)